carveme_model (segrelab/GEM-hot1a3): Cysteine Metabolism
Organism: an organism or community that the file does not name
10 reactions and 8 genes.
The model file names no subsystems; reactions are grouped by the subsystem or pathway that their identifiers have in BiGG, VMH, KEGG or MetaCyc, so a group may be only a fragment of its pathway.

- Cys Gly + H2O → L-Cysteine + Glycine in the cytosol. Alanyl aminopeptidase (cys-gly) (EC 3.4.11.1, 3.4.11.2, 3.4.11.23, 3.4.13.-, 3.4.13.18), encoded by WP_061486181.1. Rhea 28783, 28784; KEGG R00899; MetaNetX MNXR95828.
- L-Cysteine ⇌ L-Alanine + Sulfur in the cytosol. Cysteine desulfurase, encoded by WP_061486181.1. MetaNetX MNXR138195.
- ATP + GTP + H2O + Sulfate → Adenosine 5'-phosphosulfate + GDP + Phosphate + Diphosphate in the cytosol. Sulfate adenyltransferase (EC 2.7.7.4), encoded by WP_014948797.1. MetaNetX MNXR104241.
- Adenosine 5'-phosphosulfate + ATP → ADP + H+ + 3'-Phosphoadenylyl sulfate in the cytosol. Adenylyl-sulfate kinase (EC 2.7.1.25), no gene assigned. Rhea 24152, 24153; KEGG R00509; MetaNetX MNXR95159.
- 3'-Phosphoadenylyl sulfate + Reduced thioredoxin → 2 H+ + Adenosine 3',5'-bisphosphate + Sulfite + Oxidized thioredoxin in the cytosol. Phosphoadenylyl-sulfate reductase (thioredoxin) (EC 1.8.4.8), encoded by WP_012517074.1 or WP_049588677.1 or (WP_012517074.1 and WP_049588677.1). KEGG R02021; MetaNetX MNXR102376.
- H2O + Adenosine 3',5'-bisphosphate → AMP + Phosphate in the cytosol. 3',5'-bisphosphate nucleotidase (EC 3.1.3.7, 3.1.3.97), encoded by WP_014975999.1. Rhea 10040, 10041; KEGG R00188; MetaNetX MNXR96321.
- 5 H+ + 3 NADPH + Sulfite → 3 H2O + Hydrogen sulfide + 3 NADP+ in the cytosol. Sulfite reductase (NADPH2) (EC 1.8.1.2), encoded by WP_039227383.1. Rhea 13801, 13802; KEGG R00858; MetaNetX MNXR104650.
- O-Acetyl-L-serine + Hydrogen sulfide → Acetate + L-Cysteine + H+ in the cytosol. Cysteine synthase (EC 2.5.1.47, 2.5.1.65), encoded by WP_061485961.1. Rhea 14829, 14830; KEGG R00897; MetaNetX MNXR97007.
- Glutaredoxin (reduced) + 3'-Phosphoadenylyl sulfate → Glutaredoxin (oxidized) + 2 H+ + Adenosine 3',5'-bisphosphate + Sulfite in the cytosol. Phosphoadenylyl-sulfate reductase (glutaredoxin) (EC 1.8.4.8), encoded by WP_014948765.1 or WP_049588677.1. MetaNetX MNXR102377.
- Acetyl-CoA + L-Serine ⇌ O-Acetyl-L-serine + CoA in the cytosol. Serine O-acetyltransferase (EC 2.3.1.30), no gene assigned. Rhea 24560, 24561; KEGG R00586; MetaNetX MNXR104275.

Genes: WP_061486181.1, WP_014975999.1, WP_061485961.1, WP_012517074.1, WP_049588677.1, WP_014948765.1, WP_014948797.1, WP_039227383.1